A KEGG organism pathway
Organism: Xanthomonas bundabergensis (Prokaryotes > Bacteria > other Gammaproteobacteria > Xanthomonas)
The steps and any description are KEGG's general ones. This genome's genes are matched to them by orthology.
Only part of this genome's gene assignments is listed here.

## Reaction sequence 1 (genes listed for only part of it)
1) D-Fructose 6-phosphate => D-Glucosamine 6-phosphate. Reaction R00768.
2) D-Glucosamine 6-phosphate => alpha-D-Glucosamine 1-phosphate. alpha-D-Glucosamine 1-phosphate <=> D-Glucosamine 6-phosphate (R02060, EC 5.4.2.10). Catalysed by phosphoglucosamine mutase: glmM (AB3X10_14800).
3) alpha-D-Glucosamine 1-phosphate => N-Acetyl-alpha-D-glucosamine 1-phosphate. Acetyl-CoA + alpha-D-Glucosamine 1-phosphate <=> CoA + N-Acetyl-alpha-D-glucosamine 1-phosphate (R05332, EC 2.3.1.157). Catalysed by bifunctional UDP-N-acetylglucosamine pyrophosphorylase / glucosamine-1-phosphate N-acetyltransferase: glmU (AB3X10_19465).
4) N-Acetyl-alpha-D-glucosamine 1-phosphate => UDP-N-acetyl-alpha-D-glucosamine. UTP + N-Acetyl-alpha-D-glucosamine 1-phosphate <=> Diphosphate + UDP-N-acetyl-alpha-D-glucosamine (R00416, EC 2.7.7.23). Catalysed by bifunctional UDP-N-acetylglucosamine pyrophosphorylase / glucosamine-1-phosphate N-acetyltransferase: glmU.
5) UDP-N-acetyl-alpha-D-glucosamine => UDP-N-acetyl-3-(1-carboxyvinyl)-D-glucosamine. Phosphoenolpyruvate + UDP-N-acetyl-alpha-D-glucosamine <=> UDP-N-acetyl-3-(1-carboxyvinyl)-D-glucosamine + Orthophosphate (R00660, EC 2.5.1.7). Catalysed by UDP-N-acetylglucosamine 1-carboxyvinyltransferase: murA (AB3X10_07205).
6) UDP-N-acetyl-3-(1-carboxyvinyl)-D-glucosamine => UDP-N-acetylmuramate. UDP-N-acetylmuramate + NAD+ <=> UDP-N-acetyl-3-(1-carboxyvinyl)-D-glucosamine + NADH + H+ (R03191, EC 1.3.1.98). Catalysed by UDP-N-acetylmuramate dehydrogenase: murB (AB3X10_12600). Alternatively: UDP-N-acetylmuramate + NADP+ <=> UDP-N-acetyl-3-(1-carboxyvinyl)-D-glucosamine + NADPH + H+ (R03192, EC 1.3.1.98). Catalysed by UDP-N-acetylmuramate dehydrogenase: murB.

## Reaction sequence 2
1) D-Glucose 1-phosphate => dTDP-glucose. dTTP + D-Glucose 1-phosphate <=> Diphosphate + dTDP-glucose (R02328, EC 2.7.7.24). Catalysed by glucose-1-phosphate thymidylyltransferase: rfbA (AB3X10_19075).
2) dTDP-glucose => dTDP-4-oxo-6-deoxy-D-glucose. dTDP-glucose <=> dTDP-4-oxo-6-deoxy-D-glucose + H2O (R06513, EC 4.2.1.46). Catalysed by dTDP-glucose 4,6-dehydratase: rfbB (AB3X10_19080).
3) dTDP-4-oxo-6-deoxy-D-glucose <=> dTDP-4-dehydro-beta-L-rhamnose (R06514, EC 5.1.3.13). Catalysed by dTDP-4-dehydrorhamnose 3,5-epimerase: rfbC (AB3X10_19070).
4) dTDP-4-dehydro-beta-L-rhamnose => dTDP-L-rhamnose. dTDP-L-rhamnose + NADP+ <=> dTDP-4-dehydro-beta-L-rhamnose + NADPH + H+ (R02777, EC 1.1.1.133). Catalysed by dTDP-4-dehydrorhamnose reductase: rfbD (AB3X10_19065).

## Reaction sequence 3 (genes listed for only part of it)
1) D-Ribulose 5-phosphate => D-Arabinose 5-phosphate. D-Arabinose 5-phosphate <=> D-Ribulose 5-phosphate (R01530, EC 5.3.1.13). Catalysed by arabinose-5-phosphate isomerase: AB3X10_07195.
2) D-Arabinose 5-phosphate => 3-Deoxy-D-manno-octulosonate 8-phosphate. 3-Deoxy-D-manno-octulosonate 8-phosphate + Orthophosphate <=> Phosphoenolpyruvate + D-Arabinose 5-phosphate + H2O (R03254, EC 2.5.1.55). Catalysed by 2-dehydro-3-deoxyphosphooctonate aldolase (KDO 8-P synthase): kdsA (AB3X10_13290).
3) 3-Deoxy-D-manno-octulosonate 8-phosphate => 3-Deoxy-D-manno-octulosonate. Reaction R03350.
4) 3-Deoxy-D-manno-octulosonate => CMP-3-deoxy-D-manno-octulosonate. CTP + 3-Deoxy-D-manno-octulosonate <=> Diphosphate + CMP-3-deoxy-D-manno-octulosonate (R03351, EC 2.7.7.38). Catalysed by 3-deoxy-manno-octulosonate cytidylyltransferase (CMP-KDO synthetase): kdsB (AB3X10_13675).

## Further reactions
- N-Acetylmuramic acid alpha-1-phosphate => UDP-N-acetylmuramate. N-Acetylmuramic acid alpha-1-phosphate + UTP <=> UDP-N-acetylmuramate + Diphosphate (R11025, EC 2.7.7.99). Catalysed by N-acetyl-alpha-D-muramate 1-phosphate uridylyltransferase: murU (AB3X10_07260).
- dTDP-4-oxo-6-deoxy-D-glucose => dTDP-4-amino-4,6-dideoxy-D-galactose. dTDP-4-amino-4,6-dideoxy-D-galactose + 2-Oxoglutarate <=> dTDP-4-oxo-6-deoxy-D-glucose + L-Glutamate (R04438, EC 2.6.1.59). Catalysed by dTDP-4-amino-4,6-dideoxygalactose transaminase: rffA (AB3X10_19925).
- D-Glucose 1-phosphate => UDP-glucose. UTP + D-Glucose 1-phosphate <=> Diphosphate + UDP-glucose (R00289, EC 2.7.7.9). Catalysed by UTP--glucose-1-phosphate uridylyltransferase: galU (AB3X10_10665).
- UDP-N-acetyl-alpha-D-glucosamine <=> UDP-N-acetyl-D-mannosamine (R00420, EC 5.1.3.14). Catalysed by UDP-N-acetylglucosamine 2-epimerase (non-hydrolysing): wecB (AB3X10_18745).
- alpha-D-Glucose 6-phosphate <=> D-Fructose 6-phosphate (R13199, EC 5.3.1.9). Catalysed by glucose-6-phosphate isomerase: pgi (AB3X10_12665).

The pathway described above: Biosynthesis of nucleotide sugars - Xanthomonas bundabergensis
KEGG pathway xbn01250
Class: Pathway map

## Modules complete in this genome
- CMP-KDO biosynthesis, ribulose-5P => CMP-KDO (M00063)
- UDP-Glc biosynthesis, Glc => UDP-Glc (M00549)
- dTDP-L-Rha biosynthesis, Glc-1P => dTDP-L-Rha (M00793)
- UDP-GlcNAc biosynthesis, prokaryotes, Fru-6P => UDP-GlcNAc (M00909)
- UDP-MurNAc biosynthesis, Fru-6P => UDP-MurNAc (M00995)
- UDP-MurNAc biosynthesis, anhMurNAc => UDP-MurNAc (M00996)
